Pathway: Cornified envelope formation - Variovorax sp. PAMC 28711
KEGG pathway vaa04382
Organism: Variovorax sp. PAMC 28711 (Prokaryotes > Bacteria > Betaproteobacteria > Variovorax)
Genes are placed on KEGG's reference pathway by orthology. The organism may not use every step.
Class: Organismal Systems > Development and regeneration

Genes:
  AX767_14115: short-chain dehydrogenase [K04708; EC 1.1.1.102]
  AX767_09950: histidine ammonia-lyase [K01745; EC 4.3.1.3]
